Pathway: Metabolic pathways - Corynebacterium glutamicum SCgG1 (part 3 of 6)
KEGG pathway cgs01100
Organism: Corynebacterium glutamicum SCgG1 (Prokaryotes > Bacteria > Actinomycetota > Corynebacterium)
The steps and any description are KEGG's general ones. This genome's genes are matched to them by orthology.

dTDP-L-Rha biosynthesis, Glc-1P => dTDP-L-Rha (module M00793, complete in this genome)
Step 2: dTDP-glucose <=> dTDP-4-oxo-6-deoxy-D-glucose. dTDP-glucose <=> dTDP-4-oxo-6-deoxy-D-glucose + H2O (R06513, EC 4.2.1.46). Catalysed by dTDP-glucose 4,6-dehydratase: C624_02045.
Step 3: dTDP-4-oxo-6-deoxy-D-glucose <=> dTDP-4-dehydro-beta-L-rhamnose (R06514, EC 5.1.3.13). Catalysed by dTDP-4-dehydrorhamnose 3,5-epimerase/reductase: C624_02040.
Step 4: dTDP-4-dehydro-beta-L-rhamnose <=> dTDP-L-rhamnose. dTDP-L-rhamnose + NADP+ <=> dTDP-4-dehydro-beta-L-rhamnose + NADPH + H+ (R02777, EC 1.1.1.133). Catalysed by dTDP-4-dehydrorhamnose 3,5-epimerase/reductase: C624_02040.

Thiamine salvage pathway, HMP/HET => TMP (module M00899, complete in this genome)
Step 1: 5-(2-Hydroxyethyl)-4-methylthiazole <=> 4-Methyl-5-(2-phosphooxyethyl)thiazole. ATP + 5-(2-Hydroxyethyl)-4-methylthiazole <=> ADP + 4-Methyl-5-(2-phosphooxyethyl)thiazole (R04448, EC 2.7.1.50). Catalysed by hydroxyethylthiazole kinase: C624_08115.
Step 2: New starting compound: 4-Amino-5-hydroxymethyl-2-methylpyrimidine <=> 4-Amino-2-methyl-5-(phosphooxymethyl)pyrimidine. ATP + 4-Amino-5-hydroxymethyl-2-methylpyrimidine <=> ADP + 4-Amino-2-methyl-5-(phosphooxymethyl)pyrimidine (R03471, EC 2.7.1.49). Catalysed by hydroxymethylpyrimidine kinase / phosphomethylpyrimidine kinase / thiamine-phosphate diphosphorylase: C624_08110.
Step 3: 4-Amino-2-methyl-5-(phosphooxymethyl)pyrimidine <=> 4-Amino-5-hydroxymethyl-2-methylpyrimidine diphosphate. ATP + 4-Amino-2-methyl-5-(phosphooxymethyl)pyrimidine <=> ADP + 4-Amino-5-hydroxymethyl-2-methylpyrimidine diphosphate (R04509, EC 2.7.4.7). Catalysed by hydroxymethylpyrimidine kinase / phosphomethylpyrimidine kinase / thiamine-phosphate diphosphorylase: C624_08110.
Step 4: 4-Amino-5-hydroxymethyl-2-methylpyrimidine diphosphate + 4-Methyl-5-(2-phosphooxyethyl)thiazole <=> Thiamin monophosphate. 4-Amino-5-hydroxymethyl-2-methylpyrimidine diphosphate + 4-Methyl-5-(2-phosphooxyethyl)thiazole <=> Diphosphate + Thiamin monophosphate (R03223, EC 2.5.1.3). Catalysed by thiamine-phosphate pyrophosphorylase: thiE (C624_09855); hydroxymethylpyrimidine kinase / phosphomethylpyrimidine kinase / thiamine-phosphate diphosphorylase: C624_08110.

Serine biosynthesis, glycerate-3P => serine (module M00020, complete in this genome)
Step 1: 3-Phospho-D-glycerate <=> 3-Phosphonooxypyruvate. 3-Phospho-D-glycerate + NAD+ <=> 3-Phosphonooxypyruvate + NADH + H+ (R01513, EC 1.1.1.95). Catalysed by D-3-phosphoglycerate dehydrogenase / 2-oxoglutarate reductase: C624_07255.
Step 2: 3-Phosphonooxypyruvate <=> O-Phospho-L-serine. O-Phospho-L-serine + 2-Oxoglutarate <=> 3-Phosphonooxypyruvate + L-Glutamate (R04173, EC 2.6.1.52). Catalysed by phosphoserine aminotransferase: C624_05055.
Step 3: O-Phospho-L-serine <=> L-Serine. O-Phospho-L-serine + H2O <=> L-Serine + Orthophosphate (R00582, EC 3.1.3.3). Catalysed by phosphoserine phosphatase: C624_12400.

C10-C20 isoprenoid biosynthesis, bacteria (module M00364, complete in this genome)
Step 1: Dimethylallyl diphosphate + Isopentenyl diphosphate <=> Geranyl diphosphate. Dimethylallyl diphosphate + Isopentenyl diphosphate <=> Diphosphate + Geranyl diphosphate (R01658, EC 2.5.1.1). Catalysed by geranylgeranyl diphosphate synthase, type I: C624_10515; geranylgeranyl diphosphate synthase, type II: C624_03905.
Step 2: Geranyl diphosphate + Isopentenyl diphosphate <=> trans,trans-Farnesyl diphosphate. Geranyl diphosphate + Isopentenyl diphosphate <=> Diphosphate + trans,trans-Farnesyl diphosphate (R02003, EC 2.5.1.10). Catalysed by geranylgeranyl diphosphate synthase, type I: C624_10515; geranylgeranyl diphosphate synthase, type II: C624_03905.
Step 3: trans,trans-Farnesyl diphosphate + Isopentenyl diphosphate <=> Geranylgeranyl diphosphate. trans,trans-Farnesyl diphosphate + Isopentenyl diphosphate <=> Diphosphate + Geranylgeranyl diphosphate (R02061, EC 2.5.1.29). Catalysed by geranylgeranyl diphosphate synthase, type I: C624_10515; geranylgeranyl diphosphate synthase, type II: C624_03905.

Proline biosynthesis, glutamate => proline (module M00015, complete in this genome)
Step 1: L-Glutamate <=> L-Glutamyl 5-phosphate. ATP + L-Glutamate <=> ADP + L-Glutamyl 5-phosphate (R00239, EC 2.7.2.11). Catalysed by glutamate 5-kinase: C624_11445.
Step 2: L-Glutamyl 5-phosphate <=> L-Glutamate 5-semialdehyde. L-Glutamate 5-semialdehyde + Orthophosphate + NADP+ <=> L-Glutamyl 5-phosphate + NADPH + H+ (R03313, EC 1.2.1.41). Catalysed by glutamate-5-semialdehyde dehydrogenase: proA (C624_11435).
Step 3: L-Glutamate 5-semialdehyde <=> (S)-1-Pyrroline-5-carboxylate. L-Glutamate 5-semialdehyde <=> (S)-1-Pyrroline-5-carboxylate + H2O (R03314). Non-enzymatic.
Step 4: (S)-1-Pyrroline-5-carboxylate <=> L-Proline. L-Proline + NADP+ <=> (S)-1-Pyrroline-5-carboxylate + NADPH + H+ (R01251, EC 1.5.1.2). Catalysed by pyrroline-5-carboxylate reductase: C624_02415.

Propanoyl-CoA metabolism, propanoyl-CoA => succinyl-CoA (module M00741, complete in this genome)
Step 1: Propanoyl-CoA <=> (S)-Methylmalonyl-CoA. ATP + Propanoyl-CoA + HCO3- <=> ADP + Orthophosphate + (S)-Methylmalonyl-CoA (R01859, EC 6.4.1.3). Catalysed by acetyl-CoA/propionyl-CoA/long-chain acyl-CoA carboxylase, biotin carboxylase, biotin carboxyl carrier protein: C624_04320; propionyl-CoA/long-chain acyl-CoA carboxylase carboxyl transferase subunit: C624_04355, C624_04360; acyl-CoA carboxylase epsilon subunit: C624_04350.
Step 2: (S)-Methylmalonyl-CoA <=> (R)-Methylmalonyl-CoA. (R)-Methylmalonyl-CoA <=> (S)-Methylmalonyl-CoA (R02765, EC 5.1.99.1). Catalysed by methylmalonyl-CoA/ethylmalonyl-CoA epimerase: C624_06905.
Step 3: (R)-Methylmalonyl-CoA <=> Succinyl-CoA (R00833, EC 5.4.99.2). Catalysed by methylmalonyl-CoA mutase: C624_08440, C624_08445.

Arginine biosynthesis, ornithine => arginine (module M00844, complete in this genome)
Step 1: Carbamoyl phosphate + L-Ornithine <=> L-Citrulline. Carbamoyl phosphate + L-Ornithine <=> Orthophosphate + L-Citrulline (R01398, EC 2.1.3.3). Catalysed by ornithine carbamoyltransferase: C624_07795.
Step 2: L-Citrulline + L-Aspartate <=> N-(L-Arginino)succinate. ATP + L-Citrulline + L-Aspartate <=> AMP + Diphosphate + N-(L-Arginino)succinate (R01954, EC 6.3.4.5). Catalysed by argininosuccinate synthase: C624_07805.
Step 3: N-(L-Arginino)succinate <=> L-Arginine + Fumarate. N-(L-Arginino)succinate <=> Fumarate + L-Arginine (R01086, EC 4.3.2.1). Catalysed by argininosuccinate lyase: C624_07810.

GDP-Man biosynthesis, Fru-6P => GDP-Man (module M01000, complete in this genome)
Step 1: D-Fructose 6-phosphate <=> D-Mannose 6-phosphate. D-Mannose 6-phosphate <=> D-Fructose 6-phosphate (R00772, EC 5.3.1.8). Catalysed by mannose-6-phosphate isomerase: C624_04520.
Step 2: D-Mannose 6-phosphate <=> D-Mannose 1-phosphate (R01818, EC 5.4.2.8). Catalysed by phosphomannomutase: C624_04250, manB (C624_04510).
Step 3: D-Mannose 1-phosphate <=> GDP-mannose. GTP + D-Mannose 1-phosphate <=> Diphosphate + GDP-mannose (R00885, EC 2.7.7.13). Catalysed by mannose-1-phosphate guanylyltransferase: C624_04490; mannose-1-phosphate guanylyltransferase: C624_13725.

Cysteine biosynthesis, serine => cysteine (module M00021, complete in this genome)
Step 1: L-Serine <=> O-Acetyl-L-serine. L-Serine + Acetyl-CoA <=> O-Acetyl-L-serine + CoA (R00586, EC 2.3.1.30). Catalysed by serine O-acetyltransferase: C624_12580.
Step 2: O-Acetyl-L-serine + Hydrogen sulfide <=> L-Cysteine. O-Acetyl-L-serine + Hydrogen sulfide <=> L-Cysteine + Acetate (R00897, EC 2.5.1.47). Catalysed by cysteine synthase: C624_12575.

Phosphate acetyltransferase-acetate kinase pathway, acetyl-CoA => acetate (module M00579, complete in this genome)
Step 1: Acetyl-CoA <=> Acetyl phosphate. Acetyl-CoA + Orthophosphate <=> CoA + Acetyl phosphate (R00230, EC 2.3.1.8). Catalysed by phosphate acetyltransferase: eutD (C624_13525).
Step 2: Acetyl phosphate <=> Acetate. ATP + Acetate <=> ADP + Acetyl phosphate (R00315, EC 2.7.2.1). Catalysed by acetate kinase: C624_13520.

Lipoic acid biosynthesis, plants and bacteria, octanoyl-ACP => dihydrolipoyl-E2/H (module M00881, complete in this genome)
Step 1: Octanoyl-[acp] <=> [Lipoyl-carrier protein E2]-N6-octanoyl-L-lysine. Reaction R12427. No gene is listed for this step.
Step 2: [Lipoyl-carrier protein E2]-N6-octanoyl-L-lysine <=> Enzyme N6-(dihydrolipoyl)lysine. [Lipoyl-carrier protein E2]-N6-octanoyl-L-lysine + [Fe-S] cluster scaffold protein carrying a [4Fe-4S]2+ cluster + 2 S-Adenosyl-L-methionine + 2 Reduced [2Fe-2S] ferredoxin + 8 H+ <=> Enzyme N6-(dihydrolipoyl)lysine + [Fe-S] cluster scaffold protein + 2 Hydrogen sulfide + 4 Fe2+ + 2 L-Methionine + 2 5'-Deoxyadenosine + 2 Oxidized [2Fe-2S] ferredoxin (R12423, EC 2.8.1.8). Catalysed by lipoyl synthase: C624_10695.
Step 3: From the substrate of step 1: Octanoyl-[acp] <=> [Glycine cleavage system H]-N6-octanoyl-L-lysine. Reaction R12428. No gene is listed for this step.
Step 4: [Glycine cleavage system H]-N6-octanoyl-L-lysine <=> Dihydrolipoylprotein. [Glycine cleavage system H]-N6-octanoyl-L-lysine + [Fe-S] cluster scaffold protein carrying a [4Fe-4S]2+ cluster + 2 S-Adenosyl-L-methionine + 2 Reduced [2Fe-2S] ferredoxin + 8 H+ <=> Dihydrolipoylprotein + [Fe-S] cluster scaffold protein + 2 Hydrogen sulfide + 4 Fe2+ + 2 L-Methionine + 2 5'-Deoxyadenosine + 2 Oxidized [2Fe-2S] ferredoxin (R12424, EC 2.8.1.8). Catalysed by lipoyl synthase: C624_10695.

Proline degradation, proline => glutamate (module M00970, complete in this genome)
Step 1: L-Proline <=> (S)-1-Pyrroline-5-carboxylate. L-Proline + Quinone <=> (S)-1-Pyrroline-5-carboxylate + Hydroquinone (R01253, EC 1.5.5.2). Catalysed by RHH-type transcriptional regulator, proline utilization regulon repressor / proline dehydrogenase / delta 1-pyrroline-5-carboxylate dehydrogenase: C624_00700.
Step 2: (S)-1-Pyrroline-5-carboxylate <=> L-Glutamate 5-semialdehyde. L-Glutamate 5-semialdehyde <=> (S)-1-Pyrroline-5-carboxylate + H2O (R03314). Non-enzymatic.
Step 3: L-Glutamate 5-semialdehyde <=> L-Glutamate. L-Glutamate 5-semialdehyde + NADP+ + H2O <=> L-Glutamate + NADPH + H+ (R13148, EC 1.2.1.88). Catalysed by RHH-type transcriptional regulator, proline utilization regulon repressor / proline dehydrogenase / delta 1-pyrroline-5-carboxylate dehydrogenase: C624_00700.

UDP-Galf biosynthesis, UDP-Glc => UDP-Galf (module M01004, complete in this genome)
Step 1: UDP-glucose <=> UDP-alpha-D-galactose (R00291, EC 5.1.3.2). Catalysed by UDP-glucose 4-epimerase: C624_01990, C624_03430, C624_09285.
Step 2: UDP-alpha-D-galactose <=> UDP-alpha-D-galactofuranose (R00505, EC 5.4.99.9). Catalysed by UDP-galactopyranose mutase: C624_14160.

Reductive citrate cycle (Arnon-Buchanan cycle) (module M00173, partly present)
Step 1: Acetyl-CoA <=> Pyruvate. Reaction R01196 or R10866. No gene is listed for this step.
Step 2: Pyruvate <=> Phosphoenolpyruvate. ATP + Pyruvate + H2O <=> AMP + Phosphoenolpyruvate + Orthophosphate (R00199, EC 2.7.9.2). Catalysed by pyruvate, water dikinase: C624_03375, C624_03380.
Step 3: Phosphoenolpyruvate <=> Oxaloacetate. Orthophosphate + Oxaloacetate <=> H2O + Phosphoenolpyruvate + CO2 (R00345, EC 4.1.1.31). Catalysed by phosphoenolpyruvate carboxylase: C624_08680.
* Alternative to steps 2-3: Pyruvate <=> Oxaloacetate. ATP + Pyruvate + HCO3- <=> ADP + Orthophosphate + Oxaloacetate (R00344, EC 6.4.1.1). Catalysed by pyruvate carboxylase: C624_04265.
Step 4: Oxaloacetate <=> (S)-Malate. Reaction R00342 (C624_11555), as in step 10 of module M00009.
Step 5: (S)-Malate <=> Fumarate. Reaction R01082 (fumC), as in step 9 of module M00009.
Step 6: Fumarate <=> Succinate. Reaction R02164 (sdhA, C624_02230, C624_02220), as in step 8 of module M00009.
Step 7: Succinate <=> Succinyl-CoA. Reaction R00405 (C624_12590, sucC), as in step 7 of module M00009.
Step 8: Succinyl-CoA <=> 2-Oxoglutarate. Reaction R01197. No gene is listed for this step.
Step 9: 2-Oxoglutarate <=> Isocitrate. Reaction R00267 (C624_04130), as in step 3 of module M00009.
Step 10: Isocitrate <=> cis-Aconitate. Reaction R01900 (C624_08495), as in step 2 of module M00009.
Step 11: cis-Aconitate <=> Citrate. Reaction R01325 (C624_08495), as in step 2 of module M00009.
Step 12: Citrate <=> (3S)-Citryl-CoA. Reaction R01322. No gene is listed for this step.
Step 13: (3S)-Citryl-CoA <=> Oxaloacetate + Acetyl-CoA. Reaction R00354. No gene is listed for this step.

Heme biosynthesis, plants and bacteria, glutamate => heme (module M00121, partly present)
Step 1: L-Glutamate <=> L-Glutamyl-tRNA(Glu). tRNA(Glu) + L-Glutamate + ATP <=> L-Glutamyl-tRNA(Glu) + Diphosphate + AMP (R05578, EC 6.1.1.17). Catalysed by glutamyl-tRNA synthetase: C624_01510, gltX (C624_07300).
Step 2: L-Glutamyl-tRNA(Glu) <=> (S)-4-Amino-5-oxopentanoate. Reaction R04109 (hemA), as in step 1 of module M00926.
Step 3: (S)-4-Amino-5-oxopentanoate <=> 5-Aminolevulinate. Reaction R02272 (C624_02545), as in step 2 of module M00926.
Step 4: 5-Aminolevulinate <=> Porphobilinogen. Reaction R00036 (C624_02515), as in step 3 of module M00926.
Step 5: Porphobilinogen <=> Hydroxymethylbilane. Reaction R00084 (hemC), as in step 4 of module M00926.
Step 6: Hydroxymethylbilane <=> Uroporphyrinogen III. Reaction R03165 (C624_02505), as in step 5 of module M00926.
Step 7: Uroporphyrinogen III <=> Coproporphyrinogen III. Reaction R03197 (hemE), as in step 6 of module M00926.
Step 8: Coproporphyrinogen III <=> Protoporphyrinogen IX. Reaction R03220 or R06895. No gene is listed for this step.
Step 9: Protoporphyrinogen IX <=> Protoporphyrin. Protoporphyrinogen IX + 3 Oxygen <=> Protoporphyrin + 3 Hydrogen peroxide (R03222, EC 1.3.3.4). Catalysed by protoporphyrinogen/coproporphyrinogen III oxidase: C624_02540.
Step 10: Protoporphyrin <=> Heme. Protoporphyrin + Fe2+ <=> Heme + 2 H+ (R00310, EC 4.98.1.1). Catalysed by protoporphyrin/coproporphyrin ferrochelatase: hemH.

Riboflavin biosynthesis, plants and bacteria, GTP => riboflavin/FMN/FAD (module M00125, partly present)
Step 1: GTP <=> 2,5-Diamino-6-(5-phospho-D-ribosylamino)pyrimidin-4(3H)-one. GTP + 4 H2O <=> Formate + 2,5-Diamino-6-(5-phospho-D-ribosylamino)pyrimidin-4(3H)-one + 2 Orthophosphate (R00425, EC 3.5.4.25). Catalysed by 3,4-dihydroxy 2-butanone 4-phosphate synthase / GTP cyclohydrolase II: C624_08730.
Step 2: 2,5-Diamino-6-(5-phospho-D-ribosylamino)pyrimidin-4(3H)-one <=> 5-Amino-6-(5'-phosphoribosylamino)uracil. 2,5-Diamino-6-(5-phospho-D-ribosylamino)pyrimidin-4(3H)-one + H2O <=> 5-Amino-6-(5'-phosphoribosylamino)uracil + Ammonia (R03459, EC 3.5.4.26). Catalysed by diaminohydroxyphosphoribosylaminopyrimidine deaminase / 5-amino-6-(5-phosphoribosylamino)uracil reductase: C624_08740.
Step 3: 5-Amino-6-(5'-phosphoribosylamino)uracil <=> 5-Amino-6-(5'-phospho-D-ribitylamino)uracil. 5-Amino-6-(5'-phospho-D-ribitylamino)uracil + NADP+ <=> 5-Amino-6-(5'-phosphoribosylamino)uracil + NADPH + H+ (R03458, EC 1.1.1.193). Catalysed by diaminohydroxyphosphoribosylaminopyrimidine deaminase / 5-amino-6-(5-phosphoribosylamino)uracil reductase: C624_08740.
Step 4: 5-Amino-6-(5'-phospho-D-ribitylamino)uracil <=> 5-Amino-6-(1-D-ribitylamino)uracil. Reaction R07280. No gene is listed for this step.
Step 5: New starting compound: D-Ribulose 5-phosphate <=> L-3,4-Dihydroxybutan-2-one 4-phosphate. D-Ribulose 5-phosphate <=> L-3,4-Dihydroxybutan-2-one 4-phosphate + Formate (R07281, EC 4.1.99.12). Catalysed by 3,4-dihydroxy 2-butanone 4-phosphate synthase / GTP cyclohydrolase II: C624_08730.
Step 6: 5-Amino-6-(1-D-ribitylamino)uracil + L-3,4-Dihydroxybutan-2-one 4-phosphate <=> 6,7-Dimethyl-8-(D-ribityl)lumazine. 5-Amino-6-(1-D-ribitylamino)uracil + L-3,4-Dihydroxybutan-2-one 4-phosphate <=> 6,7-Dimethyl-8-(D-ribityl)lumazine + 2 H2O + Orthophosphate (R04457, EC 2.5.1.78). Catalysed by 6,7-dimethyl-8-ribityllumazine synthase: ribH (C624_08725).
Step 7: 6,7-Dimethyl-8-(D-ribityl)lumazine <=> Riboflavin. 2 6,7-Dimethyl-8-(D-ribityl)lumazine <=> Riboflavin + 5-Amino-6-(1-D-ribitylamino)uracil (R00066, EC 2.5.1.9). Catalysed by riboflavin synthase: C624_08735.
Step 8: Riboflavin <=> FMN. ATP + Riboflavin <=> ADP + FMN (R00549, EC 2.7.1.26). Catalysed by riboflavin kinase / FMN adenylyltransferase: C624_09565.
Step 9: FMN <=> FAD. ATP + FMN <=> Diphosphate + FAD (R00161, EC 2.7.7.2). Catalysed by riboflavin kinase / FMN adenylyltransferase: C624_09565.

Menaquinone biosynthesis, chorismate (+ polyprenyl-PP) => menaquinol (module M00116, partly present)
Step 1: Chorismate <=> Isochorismate (R01717, EC 5.4.4.2). Catalysed by isochorismate synthase: C624_07295.
Step 2: Isochorismate <=> 2-Succinyl-5-enolpyruvyl-6-hydroxy-3-cyclohexene-1-carboxylate. Isochorismate + 2-Oxoglutarate <=> 2-Succinyl-5-enolpyruvyl-6-hydroxy-3-cyclohexene-1-carboxylate + CO2 (R08165, EC 2.2.1.9). Catalysed by 2-succinyl-5-enolpyruvyl-6-hydroxy-3-cyclohexene-1-carboxylate synthase: C624_02910.
Step 3: 2-Succinyl-5-enolpyruvyl-6-hydroxy-3-cyclohexene-1-carboxylate <=> (1R,6R)-6-Hydroxy-2-succinylcyclohexa-2,4-diene-1-carboxylate. Reaction R08166. No gene is listed for this step.
Step 4: (1R,6R)-6-Hydroxy-2-succinylcyclohexa-2,4-diene-1-carboxylate <=> 2-Succinylbenzoate. 2-Succinylbenzoate + H2O <=> (1R,6R)-6-Hydroxy-2-succinylcyclohexa-2,4-diene-1-carboxylate (R04031, EC 4.2.1.113). Catalysed by o-succinylbenzoate synthase: C624_02905.
Step 5: 2-Succinylbenzoate <=> 2-Succinylbenzoyl-CoA. ATP + 2-Succinylbenzoate + CoA <=> AMP + Diphosphate + 2-Succinylbenzoyl-CoA (R04030, EC 6.2.1.26). Catalysed by o-succinylbenzoate---CoA ligase: C624_02625.
Step 6: 2-Succinylbenzoyl-CoA <=> 1,4-Dihydroxy-2-naphthoyl-CoA. 2-Succinylbenzoyl-CoA <=> 1,4-Dihydroxy-2-naphthoyl-CoA + H2O (R07263, EC 4.1.3.36). Catalysed by naphthoate synthase: C624_02890.
Step 7: 1,4-Dihydroxy-2-naphthoyl-CoA <=> 1,4-Dihydroxy-2-naphthoate. 1,4-Dihydroxy-2-naphthoyl-CoA + H2O <=> 1,4-Dihydroxy-2-naphthoate + CoA (R07262, EC 3.1.2.28). Catalysed by 1,4-dihydroxy-2-naphthoyl-CoA hydrolase: C624_08055.
Step 8: 1,4-Dihydroxy-2-naphthoate + all-trans-Polyprenyl diphosphate <=> Demethylmenaquinol. all-trans-Polyprenyl diphosphate + 1,4-Dihydroxy-2-naphthoate <=> Demethylmenaquinol + Diphosphate + CO2 (R10757, EC 2.5.1.74). Catalysed by 1,4-dihydroxy-2-naphthoate polyprenyltransferase: C624_02615.
Step 9: Demethylmenaquinol <=> Menaquinol. Demethylmenaquinol + S-Adenosyl-L-methionine <=> Menaquinol + S-Adenosyl-L-homocysteine (R09736, EC 2.1.1.163). Catalysed by demethylmenaquinone methyltransferase / 2-methoxy-6-polyprenyl-1,4-benzoquinol methylase: ubiE (C624_02930).

Cobalamin biosynthesis, cobyrinate a,c-diamide => cobalamin (module M00122, partly present)
Step 1: Cob(II)yrinate a,c diamide <=> Adenosyl cobyrinate a,c diamide. 2 ATP + 2 Cob(II)yrinate a,c diamide + [Reduced NADPH---hemoprotein reductase] <=> 2 Triphosphate + 2 Adenosyl cobyrinate a,c diamide + [Oxidized NADPH---hemoprotein reductase] (R12184, EC 2.5.1.17). Catalysed by cob(I)alamin adenosyltransferase: C624_12560.
Step 2: Adenosyl cobyrinate a,c diamide <=> Adenosyl cobyrinate hexaamide. Reaction R05225. No gene is listed for this step.
Step 3: Adenosyl cobyrinate hexaamide <=> Adenosyl cobinamide. Reaction R07302. No gene is listed for this step.
Step 4: Adenosyl cobinamide <=> Adenosyl cobinamide phosphate. Adenosyl cobinamide + ATP <=> Adenosyl cobinamide phosphate + ADP (R05221, EC 2.7.1.156). Catalysed by adenosylcobinamide kinase / adenosylcobinamide-phosphate guanylyltransferase: C624_10650. Alternatively: Adenosyl cobinamide + GTP <=> Adenosyl cobinamide phosphate + GDP (R06558, EC 2.7.1.156). Catalysed by adenosylcobinamide kinase / adenosylcobinamide-phosphate guanylyltransferase: C624_10650.
Step 5: Adenosyl cobinamide phosphate <=> Adenosine-GDP-cobinamide. Adenosyl cobinamide phosphate + GTP <=> Adenosine-GDP-cobinamide + Diphosphate (R05222, EC 2.7.7.62). Catalysed by adenosylcobinamide kinase / adenosylcobinamide-phosphate guanylyltransferase: C624_10650.
Step 6: New starting compound: Dimethylbenzimidazole <=> N1-(5-Phospho-alpha-D-ribosyl)-5,6-dimethylbenzimidazole. Nicotinate D-ribonucleotide + Dimethylbenzimidazole <=> Nicotinate + N1-(5-Phospho-alpha-D-ribosyl)-5,6-dimethylbenzimidazole + H+ (R04148, EC 2.4.2.21). Catalysed by nicotinate-nucleotide--dimethylbenzimidazole phosphoribosyltransferase: cobT (C624_10655).
Step 7: N1-(5-Phospho-alpha-D-ribosyl)-5,6-dimethylbenzimidazole <=> alpha-Ribazole. N1-(5-Phospho-alpha-D-ribosyl)-5,6-dimethylbenzimidazole + H2O <=> alpha-Ribazole + Orthophosphate (R04594, EC 3.1.3.73). Catalysed by ribonuclease H / adenosylcobalamin/alpha-ribazole phosphatase: C624_10825.
Step 8: Adenosine-GDP-cobinamide + alpha-Ribazole <=> Cobamide coenzyme. Cobamide coenzyme + GMP <=> Adenosine-GDP-cobinamide + alpha-Ribazole (R05223, EC 2.7.8.26). Catalysed by adenosylcobinamide-GDP ribazoletransferase: cobS (C624_10660).

De novo pyrimidine biosynthesis, glutamine (+ PRPP) => UMP (module M00051, partly present)
Step 1: L-Glutamine <=> Carbamoyl phosphate. 2 ATP + L-Glutamine + HCO3- + H2O <=> 2 ADP + Orthophosphate + L-Glutamate + Carbamoyl phosphate (R00575, EC 6.3.5.5). Catalysed by carbamoyl-phosphate synthase large subunit: carB (C624_08800); carbamoyl-phosphate synthase small subunit: C624_08805.
Step 2: Carbamoyl phosphate <=> N-Carbamoyl-L-aspartate. Carbamoyl phosphate + L-Aspartate <=> Orthophosphate + N-Carbamoyl-L-aspartate (R01397, EC 2.1.3.2). Catalysed by aspartate carbamoyltransferase catalytic subunit: pyrB (C624_08815).
Step 3: N-Carbamoyl-L-aspartate <=> (S)-Dihydroorotate. (S)-Dihydroorotate + H2O <=> N-Carbamoyl-L-aspartate (R01993, EC 3.5.2.3). Catalysed by dihydroorotase: pyrC (C624_08810).
Step 4: (S)-Dihydroorotate <=> Orotate. (S)-Dihydroorotate + Quinone <=> Orotate + Hydroquinone (R01868, EC 1.3.5.2). Catalysed by dihydroorotate dehydrogenase: C624_08395.
Step 5: Orotate + 5-Phospho-alpha-D-ribose 1-diphosphate <=> Orotidine 5'-phosphate. Orotidine 5'-phosphate + Diphosphate <=> Orotate + 5-Phospho-alpha-D-ribose 1-diphosphate (R01870, EC 2.4.2.10). Catalysed by orotate phosphoribosyltransferase: pyrE (C624_13595).
Step 6: Orotidine 5'-phosphate <=> UMP. Orotidine 5'-phosphate <=> UMP + CO2 (R00965, EC 4.1.1.23). Catalysed by orotidine-5'-phosphate decarboxylase: pyrF (C624_08795).

Thiamine biosynthesis, prokaryotes, AIR (+ DXP/glycine) => TMP/TPP (module M00895, partly present)
Step 1: Sulfur-carrier protein <=> Adenylyl-[sulfur-carrier protein]. Reaction R07459. No gene is listed for this step.
Step 2: Adenylyl-[sulfur-carrier protein] <=> Thiocarboxy-[sulfur-carrier protein]. Reaction R07461. No gene is listed for this step.
Step 3: New starting compound: Glycine <=> Iminoglycine. Glycine + Oxygen <=> Iminoglycine + Hydrogen peroxide (R07463, EC 1.4.3.19). Catalysed by glycine oxidase: C624_09860.
Step 4: 1-Deoxy-D-xylulose 5-phosphate + Iminoglycine + Thiocarboxy-[sulfur-carrier protein] <=> 2-[(2R,5Z)-2-Carboxy-4-methylthiazol-5(2H)-ylidene]ethyl phosphate. 1-Deoxy-D-xylulose 5-phosphate + Iminoglycine + Thiocarboxy-[sulfur-carrier protein] <=> 2-[(2R,5Z)-2-Carboxy-4-methylthiazol-5(2H)-ylidene]ethyl phosphate + Sulfur-carrier protein + 2 H2O (R10247, EC 2.8.1.10). Catalysed by thiazole synthase: thiG (C624_09870).
Step 5: 2-[(2R,5Z)-2-Carboxy-4-methylthiazol-5(2H)-ylidene]ethyl phosphate <=> 2-(2-Carboxy-4-methylthiazol-5-yl)ethyl phosphate. Reaction R09977. No gene is listed for this step.
Step 6: New starting compound: Aminoimidazole ribotide <=> 4-Amino-2-methyl-5-(phosphooxymethyl)pyrimidine. Aminoimidazole ribotide + S-Adenosyl-L-methionine <=> 4-Amino-2-methyl-5-(phosphooxymethyl)pyrimidine + 5'-Deoxyadenosine + L-Methionine + Formate + CO (R03472, EC 4.1.99.17). Catalysed by phosphomethylpyrimidine synthase: C624_07345.
Step 7: 4-Amino-2-methyl-5-(phosphooxymethyl)pyrimidine <=> 4-Amino-5-hydroxymethyl-2-methylpyrimidine diphosphate. Reaction R04509 (C624_08110), as in step 3 of module M00899.
Step 8: 4-Amino-5-hydroxymethyl-2-methylpyrimidine diphosphate + 2-(2-Carboxy-4-methylthiazol-5-yl)ethyl phosphate <=> Thiamin monophosphate. 4-Amino-5-hydroxymethyl-2-methylpyrimidine diphosphate + 2-(2-Carboxy-4-methylthiazol-5-yl)ethyl phosphate <=> Thiamin monophosphate + Diphosphate + CO2 (R10712, EC 2.5.1.3). Catalysed by thiamine-phosphate pyrophosphorylase: thiE; hydroxymethylpyrimidine kinase / phosphomethylpyrimidine kinase / thiamine-phosphate diphosphorylase: C624_08110.
Step 9: Thiamin monophosphate <=> Thiamin diphosphate. ATP + Thiamin monophosphate <=> ADP + Thiamin diphosphate (R00617, EC 2.7.4.16). Catalysed by thiamine-monophosphate kinase: C624_07420.

Trehalose biosynthesis, D-glucose-1P => trehalose (module M00565, partly present)
Step 1: D-Glucose 1-phosphate <=> ADP-glucose. ATP + D-Glucose 1-phosphate <=> Diphosphate + ADP-glucose (R00948, EC 2.7.7.27). Catalysed by glucose-1-phosphate adenylyltransferase: glgC (C624_06430).
Step 2: ADP-glucose <=> Amylose. Reaction R02421. No gene is listed for this step.
Step 3: Amylose <=> Starch (R02110, EC 2.4.1.18). Catalysed by 1,4-alpha-glucan branching enzyme: C624_06940.
Step 4: Starch <=> Maltodextrin. Starch + n H2O <=> (n+1) Maltodextrin (R11261, EC 3.2.1.68). Catalysed by isoamylase: C624_10190.
Step 5: Maltodextrin <=> 1-alpha-D-[(1->4)-alpha-D-Glucosyl](n-1)-alpha-D-glucopyranoside (R01824, EC 5.4.99.15). Catalysed by (1->4)-alpha-D-glucan 1-alpha-D-glucosylmutase: C624_10245.
Step 6: 1-alpha-D-[(1->4)-alpha-D-Glucosyl](n-1)-alpha-D-glucopyranoside <=> alpha,alpha-Trehalose. 1-alpha-D-[(1->4)-alpha-D-Glucosyl](n-1)-alpha-D-glucopyranoside + H2O <=> alpha,alpha-Trehalose + Maltodextrin (R11256, EC 3.2.1.141). Catalysed by maltooligosyltrehalose trehalohydrolase: C624_10280.

Phenylacetate degradation, phenylaxetate => acetyl-CoA/succinyl-CoA (module M00878, partly present)
Step 1: Phenylacetic acid <=> Phenylacetyl-CoA. ATP + Phenylacetic acid + CoA <=> AMP + Diphosphate + Phenylacetyl-CoA (R02539, EC 6.2.1.30). Catalysed by phenylacetate-CoA ligase: C624_03275.
Step 2: Phenylacetyl-CoA <=> 2-(1,2-Epoxy-1,2-dihydrophenyl)acetyl-CoA. Phenylacetyl-CoA + Oxygen + NADPH + H+ <=> 2-(1,2-Epoxy-1,2-dihydrophenyl)acetyl-CoA + H2O + NADP+ (R09838, EC 1.14.13.149). Catalysed by ring-1,2-phenylacetyl-CoA epoxidase subunit PaaA: paaA (C624_03290); ring-1,2-phenylacetyl-CoA epoxidase subunit PaaB: paaB (C624_03295); ring-1,2-phenylacetyl-CoA epoxidase subunit PaaC: C624_03300; ring-1,2-phenylacetyl-CoA epoxidase subunit PaaD: C624_03305; ring-1,2-phenylacetyl-CoA epoxidase subunit PaaE: C624_03310.
Step 3: 2-(1,2-Epoxy-1,2-dihydrophenyl)acetyl-CoA <=> 2-Oxepin-2(3H)-ylideneacetyl-CoA. Reaction R09837. No gene is listed for this step.
Step 4: 2-Oxepin-2(3H)-ylideneacetyl-CoA <=> 3-Oxo-5,6-dehydrosuberyl-CoA semialdehyde. 2-Oxepin-2(3H)-ylideneacetyl-CoA + H2O <=> 3-Oxo-5,6-dehydrosuberyl-CoA semialdehyde (R09836, EC 3.3.2.12). Catalysed by oxepin-CoA hydrolase / 3-oxo-5,6-dehydrosuberyl-CoA semialdehyde dehydrogenase: C624_03340.
Step 5: 3-Oxo-5,6-dehydrosuberyl-CoA semialdehyde <=> 3-Oxo-5,6-dehydrosuberyl-CoA. 3-Oxo-5,6-dehydrosuberyl-CoA semialdehyde + NADP+ + H2O <=> 3-Oxo-5,6-dehydrosuberyl-CoA + NADPH + H+ (R09820, EC 1.2.1.91). Catalysed by oxepin-CoA hydrolase / 3-oxo-5,6-dehydrosuberyl-CoA semialdehyde dehydrogenase: C624_03340.
Step 6: 3-Oxo-5,6-dehydrosuberyl-CoA <=> 5-Carboxy-2-pentenoyl-CoA. Reaction R09839. No gene is listed for this step.
Step 7: 5-Carboxy-2-pentenoyl-CoA <=> (3S)-3-Hydroxyadipyl-CoA. Reaction R06942. No gene is listed for this step.
Step 8: (3S)-3-Hydroxyadipyl-CoA <=> 3-Oxoadipyl-CoA. (3S)-3-Hydroxyadipyl-CoA + NAD+ <=> 3-Oxoadipyl-CoA + NADH + H+ (R06941, EC 1.1.1.157). Catalysed by 3-hydroxybutyryl-CoA dehydrogenase: C624_03330.
Step 9: 3-Oxoadipyl-CoA <=> Succinyl-CoA. Reaction R00829. No gene is listed for this step.

Fatty acid biosynthesis, initiation (module M00082, partly present)
Step 1: Acetyl-CoA <=> Malonyl-CoA. ATP + Acetyl-CoA + HCO3- <=> ADP + Orthophosphate + Malonyl-CoA (R00742, EC 6.4.1.2). Catalysed by acetyl-CoA/propionyl-CoA/long-chain acyl-CoA carboxylase, biotin carboxylase, biotin carboxyl carrier protein: C624_04320.
Step 2: Malonyl-CoA <=> Malonyl-[acyl-carrier protein]. Malonyl-CoA + Acyl-carrier protein <=> CoA + Malonyl-[acyl-carrier protein] (R01626, EC 2.3.1.-). Catalysed by fatty acid synthase, bacteria type: C624_05095, C624_12265.
Step 3: From the substrate of step 1: Acetyl-CoA <=> Acetyl-[acyl-carrier protein]. Acetyl-CoA + Acyl-carrier protein <=> CoA + Acetyl-[acyl-carrier protein] (R01624, EC 2.3.1.-). Catalysed by fatty acid synthase, bacteria type: C624_05095, C624_12265.
Step 4: Acetyl-[acyl-carrier protein] + Malonyl-[acyl-carrier protein] <=> Acetoacetyl-[acp]. Reaction R04355 (C624_05095, C624_12265), as in step 1 of module M00083.

Molybdenum cofactor biosynthesis, GTP => molybdenum cofactor (module M00880, partly present)
Step 1: GTP <=> (8S)-3',8-Cyclo-7,8-dihydroguanosine 5'-triphosphate. GTP + S-Adenosyl-L-methionine + Reduced acceptor <=> (8S)-3',8-Cyclo-7,8-dihydroguanosine 5'-triphosphate + 5'-Deoxyadenosine + L-Methionine + Acceptor (R09394, EC 4.1.99.22). Catalysed by GTP 3',8-cyclase: moaA (C624_06810).
Step 2: (8S)-3',8-Cyclo-7,8-dihydroguanosine 5'-triphosphate <=> Precursor Z. (8S)-3',8-Cyclo-7,8-dihydroguanosine 5'-triphosphate + H2O <=> Precursor Z + Diphosphate (R11372, EC 4.6.1.17). Catalysed by cyclic pyranopterin monophosphate synthase: moaC (C624_01410).
Step 3: Precursor Z <=> Molybdopterin. Precursor Z + 2 Thiocarboxy-[sulfur-carrier protein] <=> Molybdopterin + 2 Sulfur-carrier protein (R09395, EC 2.8.1.12). Catalysed by molybdopterin synthase catalytic subunit: C624_01400.
Step 4: Molybdopterin <=> Adenylated molybdopterin. Reaction R09726. No gene is listed for this step.
Step 5: Adenylated molybdopterin <=> Molybdoenzyme molybdenum cofactor. Adenylated molybdopterin + Molybdate <=> Molybdoenzyme molybdenum cofactor + AMP + H2O (R09735, EC 2.10.1.1). Catalysed by molybdopterin molybdotransferase: C624_01415, C624_05325, C624_06805.

Adenine ribonucleotide degradation, AMP => Urate (module M00958, partly present)
Step 1: AMP <=> IMP. Reaction R00181. No gene is listed for this step.
Step 2: IMP <=> Inosine. IMP + H2O <=> Inosine + Orthophosphate (R01126, EC 3.1.3.5). Catalysed by 5'-nucleotidase: C624_00130, C624_02025; 5'-nucleotidase: C624_10900.
Step 3: From the substrate of step 1: AMP <=> Adenosine. AMP + H2O <=> Adenosine + Orthophosphate (R00183, EC 3.1.3.5). Catalysed by 5'-nucleotidase: C624_00130, C624_02025; 5'-nucleotidase: C624_10900.
Step 4: Adenosine <=> Inosine. Adenosine + H2O <=> Inosine + Ammonia (R01560, EC 3.5.4.4). Catalysed by purine-nucleoside/S-methyl-5'-thioadenosine phosphorylase / adenosine deaminase: C624_10425.
Step 5: Inosine <=> Hypoxanthine. Inosine + Orthophosphate <=> Hypoxanthine + alpha-D-Ribose 1-phosphate (R01863, EC 2.4.2.1). Catalysed by purine-nucleoside/S-methyl-5'-thioadenosine phosphorylase / adenosine deaminase: C624_10425.
Step 6: Hypoxanthine <=> Xanthine. Reaction R01768 or R01769. No gene is listed for this step.
Step 7: Xanthine <=> Urate. Reaction R02103 or R02107. No gene is listed for this step.

Phenylalanine biosynthesis, chorismate => phenylpyruvate => phenylalanine (module M00024, partly present)
Step 1: Chorismate <=> Prephenate (R01715, EC 5.4.99.5). Catalysed by chorismate mutase: C624_05185.
Step 2: Prephenate <=> Phenylpyruvate. Prephenate <=> Phenylpyruvate + H2O + CO2 (R01373, EC 4.2.1.51). Catalysed by prephenate dehydratase: C624_14210.
Step 3: Phenylpyruvate <=> L-Phenylalanine. L-Phenylalanine + 2-Oxoglutarate <=> Phenylpyruvate + L-Glutamate (R00694, EC 2.6.1.9). Catalysed by histidinol-phosphate aminotransferase: C624_01445, C624_10160.

Tyrosine biosynthesis, chorismate => HPP => tyrosine (module M00025, partly present)
Step 1: Chorismate <=> Prephenate. Reaction R01715 (C624_05185), as in step 1 of module M00024.
Step 2: Prephenate <=> 3-(4-Hydroxyphenyl)pyruvate. Prephenate + NAD+ <=> 3-(4-Hydroxyphenyl)pyruvate + CO2 + NADH + H+ (R01728, EC 1.3.1.12). Catalysed by prephenate dehydrogenase: C624_01460.
Step 3: 3-(4-Hydroxyphenyl)pyruvate <=> L-Tyrosine. L-Tyrosine + 2-Oxoglutarate <=> 3-(4-Hydroxyphenyl)pyruvate + L-Glutamate (R00734, EC 2.6.1.9). Catalysed by histidinol-phosphate aminotransferase: C624_01445, C624_10160.

GABA (gamma-Aminobutyrate) shunt (module M00027, partly present)
Step 1: L-Glutamate <=> 4-Aminobutanoate. Reaction R00261. No gene is listed for this step.
Step 2: 4-Aminobutanoate <=> Succinate semialdehyde. 4-Aminobutanoate + 2-Oxoglutarate <=> Succinate semialdehyde + L-Glutamate (R01648, EC 2.6.1.19). Catalysed by 4-aminobutyrate aminotransferase / (S)-3-amino-2-methylpropionate transaminase / 5-aminovalerate transaminase: C624_02970.
Step 3: Succinate semialdehyde <=> Succinate. Succinate semialdehyde + NAD+ + H2O <=> Succinate + NADH + H+ (R00713, EC 1.2.1.16). Catalysed by succinate-semialdehyde dehydrogenase / glutarate-semialdehyde dehydrogenase: C624_00330, C624_02975, C624_04115, gabD2 (C624_13320). Alternatively: Succinate semialdehyde + NADP+ + H2O <=> Succinate + NADPH + H+ (R00714, EC 1.2.1.16, 1.2.1.79). Catalysed by succinate-semialdehyde dehydrogenase / glutarate-semialdehyde dehydrogenase: C624_00330, C624_02975, C624_04115, gabD2.

Methionine degradation (module M00035, partly present)
Step 1: L-Methionine <=> S-Adenosyl-L-methionine. Orthophosphate + Diphosphate + S-Adenosyl-L-methionine <=> ATP + L-Methionine + H2O (R00177, EC 2.5.1.6). Catalysed by S-adenosylmethionine synthetase: C624_08770.
Step 2: S-Adenosyl-L-methionine <=> S-Adenosyl-L-homocysteine. S-Adenosyl-L-methionine + DNA cytosine <=> S-Adenosyl-L-homocysteine + 5-Methylcytosine in DNA (R04858, EC 2.1.1.37). Catalysed by DNA (cytosine-5)-methyltransferase 1: C624_04945.
Step 3: S-Adenosyl-L-homocysteine <=> L-Homocysteine. S-Adenosyl-L-homocysteine + H2O <=> Adenosine + L-Homocysteine (R00192, EC 3.13.2.1). Catalysed by adenosylhomocysteinase: C624_04540.
Step 4: L-Serine + L-Homocysteine <=> L-Cystathionine. Reaction R01290. No gene is listed for this step.

Glucuronate degradation, glucuronate => pyruvate + glyceraldehyde-3P (module M00061, partly present)
Step 1: D-Glucuronate <=> D-Fructuronate (R01482, EC 5.3.1.12). Catalysed by glucuronate isomerase: C624_12210.
